One subsystem of EMBL GEMs Acidobacterium capsulatum ATCC 51196, a genome-scale metabolic model of Acidobacterium capsulatum ATCC 51196: 121 reactions and 42 genes.
The model file names no subsystems; reactions are grouped by the subsystem or pathway that their identifiers have in BiGG, VMH, KEGG or MetaCyc, so a group may be only a fragment of its pathway.

1. 3-oxoacyl-[acyl-carrier-protein] reductase (n-C4:0), EC 1.1.1.100
   Acetoacetyl-ACP + H+ + NADPH ⇌ (3R)-3-Hydroxyacyl-[acyl-carrier protein] + NADP+  (cytosol)
   Genes: WP_015896912.1 or WP_015897322.1 or WP_015898336.1

2. 3-hydroxyacyl-[acyl-carrier-protein] dehydratase (n-C4:0), EC 4.2.1.58
   (3R)-3-Hydroxyacyl-[acyl-carrier protein] → But-2-enoyl-[acyl-carrier protein] + H2O  (cytosol)
   Genes: WP_015897702.1

3. Enoyl-[acyl-carrier-protein] reductase (NADH) (n-C4:0), EC 2.3.1.-
   But-2-enoyl-[acyl-carrier protein] + H+ + NADH → Butyryl-ACP (n-C4:0ACP) + NAD+  (cytosol)
   Genes: WP_012680840.1 or WP_015896172.1

4. 3-oxoacyl-[acyl-carrier-protein] synthase (n-C6:0), EC 2.3.1.86
   Butyryl-ACP (n-C4:0ACP) + H+ + Malonyl-[acyl-carrier protein] → 3-Oxohexanoyl-[acyl-carrier protein] + Acyl carrier protein + CO2  (cytosol)
   Genes: WP_015896896.1 or WP_015898096.1

5. 3-oxoacyl-[acyl-carrier-protein] reductase (n-C6:0), EC 2.3.1.86
   3-Oxohexanoyl-[acyl-carrier protein] + H+ + NADPH ⇌ (R)-3-Hydroxyhexanoyl-[acyl-carrier protein] + NADP+  (cytosol)
   Genes: WP_015896912.1 or WP_015897322.1 or WP_015898336.1

6. 3-hydroxyacyl-[acyl-carrier-protein] dehydratase (n-C6:0), EC 4.2.1.59
   (R)-3-Hydroxyhexanoyl-[acyl-carrier protein] → H2O + Trans-Hex-2-enoyl-[acyl-carrier protein]  (cytosol)
   Genes: WP_015897702.1

7. Enoyl-[acyl-carrier-protein] reductase (NADH) (n-C6:0), EC 2.3.1.-
   H+ + NADH + Trans-Hex-2-enoyl-[acyl-carrier protein] → Hexanoyl-ACP (n-C6:0ACP) + NAD+  (cytosol)
   Genes: WP_012680840.1 or WP_015896172.1

8. 3-oxoacyl-[acyl-carrier-protein] synthase (n-C8:0), EC 2.3.1.86
   H+ + Hexanoyl-ACP (n-C6:0ACP) + Malonyl-[acyl-carrier protein] → 3-Oxooctanoyl-[acyl-carrier protein] + Acyl carrier protein + CO2  (cytosol)
   Genes: WP_015896896.1 or WP_015898096.1

9. 3-oxoacyl-[acyl-carrier-protein] reductase (n-C8:0), EC 2.3.1.86
   3-Oxooctanoyl-[acyl-carrier protein] + H+ + NADPH ⇌ (R)-3-Hydroxyoctanoyl-[acyl-carrier protein] + NADP+  (cytosol)
   Genes: WP_015896912.1 or WP_015897322.1 or WP_015898336.1

10. 3-hydroxyacyl-[acyl-carrier-protein] dehydratase (n-C8:0), EC 4.2.1.59
   (R)-3-Hydroxyoctanoyl-[acyl-carrier protein] → H2O + Trans-Oct-2-enoyl-[acyl-carrier protein]  (cytosol)
   Genes: WP_015897702.1

11. Enoyl-[acyl-carrier-protein] reductase (NADH) (n-C8:0), EC 2.3.1.-
   H+ + NADH + Trans-Oct-2-enoyl-[acyl-carrier protein] → NAD+ + Octanoyl-ACP (n-C8:0ACP)  (cytosol)
   Genes: WP_012680840.1 or WP_015896172.1

12. 3-oxoacyl-[acyl-carrier-protein] synthase (n-C10:0), EC 2.3.1.86
   H+ + Malonyl-[acyl-carrier protein] + Octanoyl-ACP (n-C8:0ACP) → 3-Oxodecanoyl-[acyl-carrier protein] + Acyl carrier protein + CO2  (cytosol)
   Genes: WP_015896896.1 or WP_015898096.1

13. 3-oxoacyl-[acyl-carrier-protein] reductase (n-C10:0), EC 2.3.1.86
   3-Oxodecanoyl-[acyl-carrier protein] + H+ + NADPH ⇌ (R)-3-Hydroxydecanoyl-[acyl-carrier protein] + NADP+  (cytosol)
   Genes: WP_015896912.1 or WP_015897322.1 or WP_015898336.1

14. 3-hydroxyacyl-[acyl-carrier-protein] dehydratase (n-C10:0), EC 4.2.1.59
   (R)-3-Hydroxydecanoyl-[acyl-carrier protein] → H2O + Trans-Dec-2-enoyl-[acyl-carrier protein]  (cytosol)
   Genes: WP_015897702.1

15. Enoyl-[acyl-carrier-protein] reductase (NADH) (n-C10:0), EC 2.3.1.-
   H+ + NADH + Trans-Dec-2-enoyl-[acyl-carrier protein] → Decanoyl-ACP (n-C10:0ACP) + NAD+  (cytosol)
   Genes: WP_012680840.1 or WP_015896172.1

16. 3-oxoacyl-[acyl-carrier-protein] synthase (n-C12:0), EC 2.3.1.86
   Decanoyl-ACP (n-C10:0ACP) + H+ + Malonyl-[acyl-carrier protein] → 3-Oxododecanoyl-[acyl-carrier protein] + Acyl carrier protein + CO2  (cytosol)
   Genes: WP_015896896.1 or WP_015898096.1

17. 3-oxoacyl-[acyl-carrier-protein] reductase (n-C12:0), EC 2.3.1.86
   3-Oxododecanoyl-[acyl-carrier protein] + H+ + NADPH ⇌ (R)-3-Hydroxydodecanoyl-[acyl-carrier protein] + NADP+  (cytosol)
   Genes: WP_015896912.1 or WP_015897322.1 or WP_015898336.1

18. 3-hydroxyacyl-[acyl-carrier-protein] dehydratase (n-C12:0), EC 4.2.1.59
   (R)-3-Hydroxydodecanoyl-[acyl-carrier protein] → H2O + Trans-Dodec-2-enoyl-[acyl-carrier protein]  (cytosol)
   Genes: WP_015897702.1

19. Enoyl-[acyl-carrier-protein] reductase (NADH) (n-C12:0), EC 2.3.1.-
   H+ + NADH + Trans-Dodec-2-enoyl-[acyl-carrier protein] → Dodecanoyl-ACP (n-C12:0ACP) + NAD+  (cytosol)
   Genes: WP_012680840.1 or WP_015896172.1

20. 3-oxoacyl-[acyl-carrier-protein] synthase (n-C14:0), EC 2.3.1.86
   Dodecanoyl-ACP (n-C12:0ACP) + H+ + Malonyl-[acyl-carrier protein] → 3-Oxotetradecanoyl-[acyl-carrier protein] + Acyl carrier protein + CO2  (cytosol)
   Genes: WP_015896896.1 or WP_015898096.1

21. 3-oxoacyl-[acyl-carrier-protein] reductase (n-C14:0), EC 2.3.1.86
   3-Oxotetradecanoyl-[acyl-carrier protein] + H+ + NADPH ⇌ (R)-3-Hydroxytetradecanoyl-[acyl-carrier protein] + NADP+  (cytosol)
   Genes: WP_015896912.1 or WP_015897322.1 or WP_015898336.1

22. 3-hydroxyacyl-[acyl-carrier-protein] dehydratase (n-C14:0), EC 4.2.1.59
   (R)-3-Hydroxytetradecanoyl-[acyl-carrier protein] → H2O + Trans-Tetradec-2-enoyl-[acyl-carrier protein]  (cytosol)
   Genes: WP_015897702.1

23. Enoyl-[acyl-carrier-protein] reductase (NADH) (n-C14:0), EC 2.3.1.-
   H+ + NADH + Trans-Tetradec-2-enoyl-[acyl-carrier protein] → Myristoyl-ACP (n-C14:0ACP) + NAD+  (cytosol)
   Genes: WP_012680840.1 or WP_015896172.1

24. 3-oxoacyl-[acyl-carrier-protein] synthase (n-C16:0), EC 2.3.1.86
   H+ + Malonyl-[acyl-carrier protein] + Myristoyl-ACP (n-C14:0ACP) → 3-Oxohexadecanoyl-[acyl-carrier protein] + Acyl carrier protein + CO2  (cytosol)
   Genes: WP_015896896.1 or WP_015898096.1

25. 3-oxoacyl-[acyl-carrier-protein] reductase (n-C16:0), EC 2.3.1.86
   3-Oxohexadecanoyl-[acyl-carrier protein] + H+ + NADPH ⇌ R-3-hydroxypalmitoyl-[acyl-carrier protein] + NADP+  (cytosol)
   Genes: WP_015896912.1 or WP_015897322.1 or WP_015898336.1

26. 3-hydroxyacyl-[acyl-carrier-protein] dehydratase (n-C16:0), EC 4.2.1.59
   R-3-hydroxypalmitoyl-[acyl-carrier protein] → H2O + Trans-Hexadec-2-enoyl-[acyl-carrier protein]  (cytosol)
   Genes: WP_015897702.1

27. Enoyl-[acyl-carrier-protein] reductase (NADH) (n-C16:0), EC 1.3.1.9
   H+ + NADH + Trans-Hexadec-2-enoyl-[acyl-carrier protein] → NAD+ + Palmitoyl-ACP (n-C16:0ACP)  (cytosol)
   Genes: WP_012680840.1 or WP_015896172.1

28. 3-oxoacyl-[acyl-carrier-protein] synthase (n-C18:0), EC 2.3.1.41
   H+ + Malonyl-[acyl-carrier protein] + Palmitoyl-ACP (n-C16:0ACP) → 3-Oxooctadecanoyl-[acyl-carrier protein] + Acyl carrier protein + CO2  (cytosol)
   Genes: WP_015896896.1 or WP_015898096.1

29. 3-oxoacyl-[acyl-carrier-protein] reductase (n-C18:0), EC 1.1.1.100
   3-Oxooctadecanoyl-[acyl-carrier protein] + H+ + NADPH ⇌ (R)-3-Hydroxyoctadecanoyl-[acyl-carrier protein] + NADP+  (cytosol)
   Genes: WP_015896912.1 or WP_015897322.1 or WP_015898336.1

30. 3-hydroxyacyl-[acyl-carrier-protein] dehydratase (n-C18:0), EC 4.2.1.61
   (R)-3-Hydroxyoctadecanoyl-[acyl-carrier protein] → H2O + Trans-octadec-2-enoyl-[acyl-carrier protein]  (cytosol)
   Genes: WP_015897702.1

31. Enoyl-[acyl-carrier-protein] reductase (NADH) (n-C18:0), EC 1.3.1.9
   H+ + NADH + Trans-octadec-2-enoyl-[acyl-carrier protein] → NAD+ + Octadecanoyl-ACP (n-C18:0ACP)  (cytosol)
   Genes: WP_012680840.1 or WP_015896172.1

32. Enoyl-[acyl-carrier-protein] reductase (NADPH) (n-C18:0), EC 1.3.1.10
   H+ + NADPH + Trans-octadec-2-enoyl-[acyl-carrier protein] → NADP+ + Octadecanoyl-ACP (n-C18:0ACP)  (cytosol)
   Genes: WP_015896172.1

33. Acyl-[acyl-carrier-protein] synthetase (n-C14:0), EC 6.2.1.20
   Acyl carrier protein + ATP + Tetradecanoate (n-C14:0) → AMP + Myristoyl-ACP (n-C14:0ACP) + Diphosphate  (cytosol)
   Genes: WP_015897769.1 or WP_015898113.1

34. Acyl-[acyl-carrier-protein] synthetase  (n-C14:1), EC 6.2.1.20
   Acyl carrier protein + ATP + Tetradecenoate (n-C14:1) → AMP + Diphosphate + Cis-tetradec-7-enoyl-[acyl-carrier protein] (n-C14:1)  (cytosol)
   Genes: WP_015897769.1 or WP_015898113.1

35. 3-oxoacyl-[acyl-carrier-protein] synthase (n-C16:1), EC 2.3.1.41
   H+ + Malonyl-[acyl-carrier protein] + Cis-tetradec-7-enoyl-[acyl-carrier protein] (n-C14:1) → 3-oxo-cis-palm-9-eoyl-[acyl-carrier protein] + Acyl carrier protein + CO2  (cytosol)
   Genes: WP_015896896.1 or WP_015898096.1

36. 3-oxoacyl-[acyl-carrier-protein] reductase (n-C16:1), EC 1.1.1.100
   3-oxo-cis-palm-9-eoyl-[acyl-carrier protein] + H+ + NADPH → (R)-3-hydroxy-cis-palm-9-eoyl-[acyl-carrier protein] + NADP+  (cytosol)
   Genes: WP_015896912.1 or WP_015897322.1 or WP_015898336.1

37. 3-hydroxyacyl-[acyl-carrier-protein] dehydratase (n-C16:1), EC 4.2.1.61
   (R)-3-hydroxy-cis-palm-9-eoyl-[acyl-carrier protein] → H2O + Trans-3-cis-9-palmitoleoyl-[acyl-carrier protein]  (cytosol)
   Genes: WP_015897702.1

38. Enoyl-[acyl-carrier-protein] reductase (NADH) (n-C16:1), EC 1.3.1.9
   H+ + NADH + Trans-3-cis-9-palmitoleoyl-[acyl-carrier protein] → Cis-hexadec-9-enoyl-[acyl-carrier protein] (n-C16:1) + NAD+  (cytosol)
   Genes: WP_012680840.1 or WP_015896172.1

39. 3-oxoacyl-[acyl-carrier-protein] synthase (n-C18:1), EC 2.3.1.179
   H+ + Cis-hexadec-9-enoyl-[acyl-carrier protein] (n-C16:1) + Malonyl-[acyl-carrier protein] → 3-oxo-cis-vacc-11-enoyl-[acyl-carrier protein] + Acyl carrier protein + CO2  (cytosol)
   Genes: WP_015896896.1 or WP_015898096.1

40. 3-oxoacyl-[acyl-carrier-protein] reductase (n-C18:1), EC 1.1.1.100
   3-oxo-cis-vacc-11-enoyl-[acyl-carrier protein] + H+ + NADPH → (R)-3-hydroxy-cis-vacc-11-enoyl-[acyl-carrier protein] + NADP+  (cytosol)
   Genes: WP_015896912.1 or WP_015897322.1 or WP_015898336.1

41. 3-hydroxyacyl-[acyl-carrier-protein] dehydratase (n-C18:1), EC 4.2.1.61
   (R)-3-hydroxy-cis-vacc-11-enoyl-[acyl-carrier protein] → H2O + Trans-3-cis-11-vacceoyl-[acyl-carrier protein]  (cytosol)
   Genes: WP_015897702.1

42. Enoyl-[acyl-carrier-protein] reductase (NADH) (n-C18:1), EC 1.3.1.9
   H+ + NADH + Trans-3-cis-11-vacceoyl-[acyl-carrier protein] → NAD+ + Cis-octadec-11-enoyl-[acyl-carrier protein] (n-C18:1)  (cytosol)
   Genes: WP_012680840.1 or WP_015896172.1

43. Enoyl-[acyl-carrier-protein] reductase (NADPH) (n-C18:1), EC 1.3.1.10
   H+ + NADPH + Trans-3-cis-11-vacceoyl-[acyl-carrier protein] → NADP+ + Cis-octadec-11-enoyl-[acyl-carrier protein] (n-C18:1)  (cytosol)
   Genes: WP_015896172.1

44. Acyl-[acyl-carrier-protein] synthetase  (n-C16:0), EC 6.2.1.20
   Acyl carrier protein + ATP + Hexadecanoate (n-C16:0) → AMP + Palmitoyl-ACP (n-C16:0ACP) + Diphosphate  (cytosol)
   Genes: WP_015897769.1 or WP_015898113.1

45. Acyl-[acyl-carrier-protein] synthetase  (n-C16:1)
   Acyl carrier protein + ATP + Hexadecenoate (n-C16:1) → AMP + Cis-hexadec-9-enoyl-[acyl-carrier protein] (n-C16:1) + Diphosphate  (cytosol)
   Genes: WP_015897769.1 or WP_015898113.1

46. Acyl-[acyl-carrier-protein] synthetase  (n-C18:1)
   Acyl carrier protein + ATP + Octadecenoate (n-C18:1) → AMP + Cis-octadec-11-enoyl-[acyl-carrier protein] (n-C18:1) + Diphosphate  (cytosol)
   Genes: WP_015897769.1 or WP_015898113.1

47. Acyl-[acyl-carrier-protein] synthetase  (n-C18:0), EC 6.2.1.20
   Acyl carrier protein + ATP + Octadecanoate (n-C18:0) → AMP + Octadecanoyl-ACP (n-C18:0ACP) + Diphosphate  (cytosol)
   Genes: WP_015897769.1 or WP_015898113.1

48. Acyl-[acyl-carrier-protein] synthetase  (n-C12:0), EC 6.2.1.
   Acyl carrier protein + ATP + Dodecanoate (n-C12:0) → AMP + Dodecanoyl-ACP (n-C12:0ACP) + Diphosphate  (cytosol)
   Genes: WP_015897769.1 or WP_015898113.1

49. Acyl-[acyl-carrier-protein] synthetase  (n-C10:0), EC 6.2.1.20
   Acyl carrier protein + ATP + Decanoate (n-C10:0) → AMP + Decanoyl-ACP (n-C10:0ACP) + Diphosphate  (cytosol)
   Genes: WP_015897769.1 or WP_015898113.1

50. Acyl-[acyl-carrier-protein] synthetase  (n-C8:0), EC 6.2.1.
   Acyl carrier protein + ATP + Octanoate (n-C8:0) → AMP + Octanoyl-ACP (n-C8:0ACP) + Diphosphate  (cytosol)
   Genes: WP_015897769.1 or WP_015898113.1

51. Enoyl-[acyl-carrier-protein] reductase (NADPH) (n-C16:1), EC 1.3.1.10
   H+ + NADPH + Trans-3-cis-9-palmitoleoyl-[acyl-carrier protein] → Cis-hexadec-9-enoyl-[acyl-carrier protein] (n-C16:1) + NADP+  (cytosol)
   Genes: WP_015896172.1

52. Enoyl-[acyl-carrier-protein] reductase (NADPH) (n-C16:0), EC 1.3.1.10
   H+ + NADPH + Trans-Hexadec-2-enoyl-[acyl-carrier protein] → NADP+ + Palmitoyl-ACP (n-C16:0ACP)  (cytosol)
   Genes: WP_015896172.1

53. Enoyl-[acyl-carrier-protein] reductase (NADPH) (n-C14:0), EC 2.3.1.86
   H+ + NADPH + Trans-Tetradec-2-enoyl-[acyl-carrier protein] → Myristoyl-ACP (n-C14:0ACP) + NADP+  (cytosol)
   Genes: WP_015896172.1

54. Enoyl-[acyl-carrier-protein] reductase (NADPH) (n-C12:0), EC 2.3.1.86
   H+ + NADPH + Trans-Dodec-2-enoyl-[acyl-carrier protein] → Dodecanoyl-ACP (n-C12:0ACP) + NADP+  (cytosol)
   Genes: WP_015896172.1

55. Enoyl-[acyl-carrier-protein] reductase (NADPH) (n-C10:0), EC 2.3.1.86
   H+ + NADPH + Trans-Dec-2-enoyl-[acyl-carrier protein] → Decanoyl-ACP (n-C10:0ACP) + NADP+  (cytosol)
   Genes: WP_015896172.1

56. Trans-2-decenoyl-ACP isomerase
   Trans-Dec-2-enoyl-[acyl-carrier protein] ⇌ Cis-dec-3-enoyl-[acyl-carrier protein] (n-C10:1)  (cytosol)
   Genes: WP_015897702.1

57. 3-oxoacyl-[acyl-carrier-protein] synthase (n-C12:1), EC 2.3.1.41
   Cis-dec-3-enoyl-[acyl-carrier protein] (n-C10:1) + H+ + Malonyl-[acyl-carrier protein] → 3-oxo-cis-dodec-5-enoyl-[acyl-carrier protein] + Acyl carrier protein + CO2  (cytosol)
   Genes: WP_015896896.1 or WP_015898096.1

58. 3-oxoacyl-[acyl-carrier-protein] reductase (n-C12:1), EC 1.1.1.100
   3-oxo-cis-dodec-5-enoyl-[acyl-carrier protein] + H+ + NADPH → (R)-3-hydroxy-cis-dodec-5-enoyl-[acyl-carrier protein] + NADP+  (cytosol)
   Genes: WP_015896912.1 or WP_015897322.1 or WP_015898336.1

59. 3-hydroxyacyl-[acyl-carrier-protein] dehydratase (n-C12:1), EC 4.2.1.61
   (R)-3-hydroxy-cis-dodec-5-enoyl-[acyl-carrier protein] → H2O + Trans-3-cis-5-dodecenoyl-[acyl-carrier protein]  (cytosol)
   Genes: WP_015897702.1

60. Enoyl-[acyl-carrier-protein] reductase (NADH) (n-C12:1), EC 1.3.1.9
   H+ + NADH + Trans-3-cis-5-dodecenoyl-[acyl-carrier protein] → Cis-dodec-5-enoyl-[acyl-carrier protein] (n-C12:1) + NAD+  (cytosol)
   Genes: WP_012680840.1 or WP_015896172.1

61. 3-oxoacyl-[acyl-carrier-protein] synthase (n-C14:1), EC 2.3.1.41
   Cis-dodec-5-enoyl-[acyl-carrier protein] (n-C12:1) + H+ + Malonyl-[acyl-carrier protein] → 3-oxo-cis-myristol-7-eoyl-[acyl-carrier protein] + Acyl carrier protein + CO2  (cytosol)
   Genes: WP_015896896.1 or WP_015898096.1

62. 3-oxoacyl-[acyl-carrier-protein] reductase (n-C14:1), EC 1.1.1.100
   3-oxo-cis-myristol-7-eoyl-[acyl-carrier protein] + H+ + NADPH → (R)-3-hydroxy-cis-myristol-7-eoyl-[acyl-carrier protein] + NADP+  (cytosol)
   Genes: WP_015896912.1 or WP_015897322.1 or WP_015898336.1

63. 3-hydroxyacyl-[acyl-carrier-protein] dehydratase (n-C14:1), EC 4.2.1.61
   (R)-3-hydroxy-cis-myristol-7-eoyl-[acyl-carrier protein] → H2O + Trans-3-cis-7-myristoleoyl-[acyl-carrier protein]  (cytosol)
   Genes: WP_015897702.1

64. Enoyl-[acyl-carrier-protein] reductase (NADH) (n-C14:1), EC 1.3.1.9
   H+ + NADH + Trans-3-cis-7-myristoleoyl-[acyl-carrier protein] → NAD+ + Cis-tetradec-7-enoyl-[acyl-carrier protein] (n-C14:1)  (cytosol)
   Genes: WP_012680840.1 or WP_015896172.1

65. Enoyl-[acyl-carrier-protein] reductase (NADPH) (n-C14:1), EC 1.3.1.10
   H+ + NADPH + Trans-3-cis-7-myristoleoyl-[acyl-carrier protein] → NADP+ + Cis-tetradec-7-enoyl-[acyl-carrier protein] (n-C14:1)  (cytosol)
   Genes: WP_015896172.1

66. Enoyl-[acyl-carrier-protein] reductase (NADPH) (n-C12:1), EC 1.3.1.10
   H+ + NADPH + Trans-3-cis-5-dodecenoyl-[acyl-carrier protein] → Cis-dodec-5-enoyl-[acyl-carrier protein] (n-C12:1) + NADP+  (cytosol)
   Genes: WP_015896172.1

67. Enoyl-[acyl-carrier-protein] reductase (NADPH) (n-C8:0), EC 2.3.1.86
   H+ + NADPH + Trans-Oct-2-enoyl-[acyl-carrier protein] → NADP+ + Octanoyl-ACP (n-C8:0ACP)  (cytosol)
   Genes: WP_015896172.1

68. Enoyl-[acyl-carrier-protein] reductase (NADPH) (n-C6:0), EC 2.3.1.86
   H+ + NADPH + Trans-Hex-2-enoyl-[acyl-carrier protein] → Hexanoyl-ACP (n-C6:0ACP) + NADP+  (cytosol)
   Genes: WP_015896172.1

69. Enoyl-[acyl-carrier-protein] reductase (NADPH) (n-C4:0), EC 2.3.1.86
   But-2-enoyl-[acyl-carrier protein] + H+ + NADPH → Butyryl-ACP (n-C4:0ACP) + NADP+  (cytosol)
   Genes: WP_015896172.1

70. D-alanine-D-alanine ligase (reversible), EC 6.3.2.4
   2 D-Alanine + ATP ⇌ ADP + D-Alanyl-D-alanine + H+ + Phosphate  (cytosol)
   Genes: WP_015896240.1 or WP_015897306.1

71. UDP-N-acetylmuramoyl-L-alanyl-D-glutamyl-meso-2,6-diaminopimeloyl-D-alanyl-D-alanine synthetase, EC 6.3.2.10
   D-Alanyl-D-alanine + ATP + UDP-N-acetylmuramoyl-L-alanyl-D-gamma-glutamyl-meso-2,6-diaminopimelate → ADP + H+ + Phosphate + UDP-N-acetylmuramoyl-L-alanyl-D-glutamyl-meso-2,6-diaminopimeloyl-D-alanyl-D-alanine  (cytosol)
   Genes: WP_015896248.1

72. Phospho-N-acetylmuramoyl-pentapeptide-transferase (meso-2,6-diaminopimelate), EC 2.7.8.13
   Undecaprenyl phosphate + UDP-N-acetylmuramoyl-L-alanyl-D-glutamyl-meso-2,6-diaminopimeloyl-D-alanyl-D-alanine → Undecaprenyl-diphospho-N-acetylmuramoyl-L-alanyl-D-glutamyl-meso-2,6-diaminopimeloyl-D-alanyl-D-alanine + UMP  (cytosol)
   Genes: WP_015896247.1

73. UDP-N-acetylglucosamine-N-acetylmuramyl-(pentapeptide)pyrophosphoryl-undecaprenol N-acetylglucosamine transferase, EC 2.4.1.227
   UDP-N-acetyl-D-glucosamine + Undecaprenyl-diphospho-N-acetylmuramoyl-L-alanyl-D-glutamyl-meso-2,6-diaminopimeloyl-D-alanyl-D-alanine → H+ + Undecaprenyl-diphospho-N-acetylmuramoyl-(N-acetylglucosamine)-L-ala-D-glu-meso-2,6-diaminopimeloyl-D-ala-D-ala + UDP  (cytosol)
   Genes: WP_015896244.1

74. Fatty-acid-CoA thioesterase (decanoate), EC 3.1.2.2
   Decanoyl-CoA (n-C10:0CoA) + H2O → CoA + Decanoate (n-C10:0) + H+  (cytosol)

75. Fatty-acid-CoA thioesterase (octanoate)
   H2O + Octanoyl-CoA (n-C8:0CoA) → CoA + H+ + Octanoate (n-C8:0)  (cytosol)

76. Fatty-acid-CoA ligase (dodecanoate transport via vectoral Co-A coupling)
   ATP [cytosol] + CoA [cytosol] + Dodecanoate (n-C12:0) [periplasm] + H+ [periplasm] → AMP [cytosol] + Dodecanoyl-CoA (n-C12:0CoA) [cytosol] + H+ [cytosol] + Diphosphate [cytosol]

77. Fatty-acid-CoA ligase (tetradecanoate transport via vectoral Co-A coupling)
   ATP [cytosol] + CoA [cytosol] + H+ [periplasm] + Tetradecanoate (n-C14:0) [periplasm] → AMP [cytosol] + H+ [cytosol] + Diphosphate [cytosol] + Tetradecanoyl-CoA (n-C14:0CoA) [cytosol]

78. Fatty-acid-CoA thioesterase (tetradecanoate), EC 3.1.2.2
   H2O + Tetradecanoyl-CoA (n-C14:0CoA) → CoA + H+ + Tetradecanoate (n-C14:0)  (cytosol)
   Genes: WP_015896834.1

79. Fatty-acid-CoA ligase (tetradecenoate transport via vectoral Co-A coupling)
   ATP [cytosol] + CoA [cytosol] + H+ [periplasm] + Tetradecenoate (n-C14:1) [periplasm] → AMP [cytosol] + H+ [cytosol] + Diphosphate [cytosol] + Tetradecenoyl-CoA (n-C14:1CoA) [cytosol]

80. Fatty-acid-CoA ligase (hexadecanoate transport via vectoral Co-A coupling)
   ATP [cytosol] + CoA [cytosol] + H+ [periplasm] + Hexadecanoate (n-C16:0) [periplasm] → AMP [cytosol] + H+ [cytosol] + Palmitoyl-CoA (n-C16:0CoA) [cytosol] + Diphosphate [cytosol]

81. Fatty-acid-CoA thioesterase (hexadecanoate), EC 3.1.2.22
   H2O + Palmitoyl-CoA (n-C16:0CoA) → CoA + H+ + Hexadecanoate (n-C16:0)  (cytosol)
   Genes: WP_015896834.1

82. Fatty-acid-CoA ligase (hexadecenoate transport via vectoral Co-A coupling)
   ATP [cytosol] + CoA [cytosol] + H+ [periplasm] + Hexadecenoate (n-C16:1) [periplasm] → AMP [cytosol] + H+ [cytosol] + Hexadecenoyl-CoA (n-C16:1CoA) [cytosol] + Diphosphate [cytosol]

83. Fatty-acid-CoA thioesterase (hexadecenoate)
   H2O + Hexadecenoyl-CoA (n-C16:1CoA) → CoA + H+ + Hexadecenoate (n-C16:1)  (cytosol)
   Genes: WP_015896834.1

84. Fatty-acid-CoA ligase (octadecenoate transport via vectoral Co-A coupling)
   ATP [cytosol] + CoA [cytosol] + H+ [periplasm] + Octadecenoate (n-C18:1) [periplasm] → AMP [cytosol] + H+ [cytosol] + Octadecenoyl-CoA (n-C18:1CoA) [cytosol] + Diphosphate [cytosol]

85. Fatty-acid-CoA thioesterase (octadecenoate)
   H2O + Octadecenoyl-CoA (n-C18:1CoA) → CoA + H+ + Octadecenoate (n-C18:1)  (cytosol)

86. Glucosamine-1-phosphate N-acetyltransferase, EC 2.3.1.157
   Acetyl-CoA + D-Glucosamine 1-phosphate → N-Acetyl-D-glucosamine 1-phosphate + CoA + H+  (cytosol)
   Genes: WP_015895996.1 or WP_015896208.1

87. UDP-N-acetylglucosamine diphosphorylase, EC 2.7.7.23
   N-Acetyl-D-glucosamine 1-phosphate + H+ + UTP → Diphosphate + UDP-N-acetyl-D-glucosamine  (cytosol)
   Genes: WP_015895996.1 or WP_015896208.1

88. UDP-N-acetylglucosamine 1-carboxyvinyltransferase, EC 2.5.1.7
   Phosphoenolpyruvate + UDP-N-acetyl-D-glucosamine → Phosphate + UDP-N-acetyl-3-O-(1-carboxyvinyl)-D-glucosamine  (cytosol)
   Genes: WP_012680557.1

89. UDP-N-acetylenolpyruvoylglucosamine reductase, EC 1.3.1.98
   H+ + NADPH + UDP-N-acetyl-3-O-(1-carboxyvinyl)-D-glucosamine → NADP+ + UDP-N-acetylmuramate  (cytosol)
   Genes: WP_012680744.1

90. UDP-N-acetylmuramoyl-L-alanine synthetase, EC 6.3.2.8
   L-Alanine + ATP + UDP-N-acetylmuramate → ADP + H+ + Phosphate + UDP-N-acetylmuramoyl-L-alanine  (cytosol)
   Genes: WP_015896241.1

91. UDP-N-acetylmuramoyl-L-alanyl-D-glutamate synthetase, EC 6.3.2.9
   ATP + D-Glutamate + UDP-N-acetylmuramoyl-L-alanine → ADP + H+ + Phosphate + UDP-N-acetylmuramoyl-L-alanyl-D-glutamate  (cytosol)
   Genes: WP_015896246.1

92. UDP-N-acetylmuramoyl-L-alanyl-D-glutamyl-meso-2,6-diaminopimelate synthetase, EC 6.3.2.13
   Meso-2,6-Diaminoheptanedioate + ATP + UDP-N-acetylmuramoyl-L-alanyl-D-glutamate → ADP + H+ + Phosphate + UDP-N-acetylmuramoyl-L-alanyl-D-gamma-glutamyl-meso-2,6-diaminopimelate  (cytosol)
   Genes: WP_015896249.1

93. Alpha-D-glucose cytidylyltransferase, EC 2.7.7.33
   CTP + D-Glucose 1-phosphate + H+ ⇌ Diphosphate + CDP-glucose  (cytosol)
   Genes: WP_015895766.1

94. CDP glucose 4 6 dehydratase, EC 4.2.1.45
   CDP-glucose → H2O + CDP-4-dehydro-6-deoxy-D-glucose  (cytosol)

95. CDP 4 dehydro 6 deoxyglucose reductase
   H+ + NADH + CDP-4-dehydro-6-deoxy-D-glucose → H2O + NAD+ + CDP-4-dehydro-3-6-dideoxy-D-glucose  (cytosol)

96. CDP abequose synthase
   H+ + NADH + CDP-4-dehydro-3-6-dideoxy-D-glucose → NAD+ + CDP-abequose  (cytosol)

97. Abequosyl transferase
   CDP-abequose + Undecaprenyl diphosphate galactose-rhamnose-mannose → CDP + H+ + Undecaprenyl diphosphate galactose-rhamnose-mannose-abequose  (cytosol)

98. O-antigen Acetyl-Transferase
   Acetyl-CoA + Undecaprenyl diphosphate galactose-rhamnose-mannose-abequose → CoA + Undecaprenyl diphosphate galactose-rhamnose-mannose-abequose-acetyl  (cytosol)

99. Glucose-1-phosphate thymidylyltransferase, EC 2.7.7.24
   DTTP + D-Glucose 1-phosphate + H+ → DTDPglucose + Diphosphate  (cytosol)
   Genes: WP_015895766.1 or WP_015896984.1

100. DTDPglucose 4,6-dehydratase, EC 4.2.1.46
   DTDPglucose → DTDP-4-dehydro-6-deoxy-D-glucose + H2O  (cytosol)
   Genes: WP_015895765.1 or WP_015895997.1 or WP_015896985.1 or WP_083770490.1

101. DTDP-4-dehydrorhamnose 3,5-epimerase, EC 5.1.3.13
   DTDP-4-dehydro-6-deoxy-D-glucose → DTDP-4-dehydro-6-deoxy-L-mannose  (cytosol)
   Genes: WP_015896983.1

102. DTDP-4-dehydrorhamnose reductase, EC 1.1.1.133
   DTDP-4-dehydro-6-deoxy-L-mannose + H+ + NADPH → DTDP-L-rhamnose + NADP+  (cytosol)
   Genes: WP_015896982.1

103. Rhamnosyl transferase
   DTDP-L-rhamnose + Undecaprenyl diphosphate galactose → DTDP + H+ + Undecaprenyl diphosphate galactose-rhamnose  (cytosol)

104. Mannosyl transferase
   GDP-D-mannose + Undecaprenyl diphosphate galactose-rhamnose → GDP + H+ + Undecaprenyl diphosphate galactose-rhamnose-mannose  (cytosol)

105. UTP-glucose-1-phosphate uridylyltransferase (irreversible), EC 2.7.7.9
   D-Glucose 1-phosphate + H+ + UTP → Diphosphate + UDPglucose  (cytosol)
   Genes: WP_015897180.1

106. UDPglucose 6-dehydrogenase, EC 1.1.1.22
   H2O + 2 NAD+ + UDPglucose → 3 H+ + 2 NADH + UDP-D-glucuronate  (cytosol)
   Genes: WP_015895922.1 or WP_015896624.1

107. Glutamine-fructose-6-phosphate transaminase, EC 2.6.1.16
   D-Fructose 6-phosphate + L-Glutamine → D-Glucosamine 6-phosphate + L-Glutamate  (cytosol)
   Genes: WP_012680439.1 or WP_015896630.1

108. Phosphoglucosamine mutase, EC 5.4.2.10
   D-Glucosamine 1-phosphate ⇌ D-Glucosamine 6-phosphate  (cytosol)
   Genes: WP_015896858.1

109. Glutamate racemase, EC 5.1.1.3
   D-Glutamate ⇌ L-Glutamate  (cytosol)
   Genes: WP_015896171.1

110. Murein D,D-carboxypeptidase (murein5px4p) (periplasm), EC 3.4.16.4
   H2O + Two disacharide linked murein units, pentapeptide crosslinked tetrapeptide (A2pm->D-ala) (middle of chain) → D-Alanine + Two disacharide linked murein units, tetrapeptide corsslinked tetrapeptide (A2pm->D-ala) (middle of chain)  (extracellular space)
   Genes: WP_083770500.1

111. Murein D,D-carboxypeptidase (murein5px4px4p) (periplasm), EC 3.4.16.4
   H2O + Three disacharide linked murein units (pentapeptide crosslinked tetrapeptide (A2pm->D-ala) tetrapeptide corsslinked tetrapeptide (A2pm->D-ala)) (middle of chain) → D-Alanine + Three disacharide linked murein units (tetrapeptide crosslinked tetrapeptide (A2pm->D-ala) & tetrapeptide corsslinked tetrapeptide (A2pm->D-ala)) (middle of chain)  (extracellular space)
   Genes: WP_083770500.1

112. Murein D,D-carboxypeptidase (murein5p5p) (periplasm), EC 3.4.16.4
   H2O + Two linked disacharide pentapeptide murein units (uncrosslinked, middle of chain) → D-Alanine + Two linked disacharide pentapeptide and tetrapeptide murein units (uncrosslinked, middle of chain)  (extracellular space)
   Genes: WP_083770500.1

113. Murein D,D-carboxypeptidase (murein5p4p) (periplasm), EC 3.4.16.4
   H2O + Two linked disacharide pentapeptide and tetrapeptide murein units (uncrosslinked, middle of chain) → D-Alanine + Two linked disacharide tetrapeptide murein units (uncrosslinked, middle of chain)  (extracellular space)
   Genes: WP_083770500.1

114. Murein D,D-carboxypeptidase (murein5p3p) (periplasm), EC 3.4.16.4
   H2O + Two linked disacharide pentapeptide and tripeptide murein units (uncrosslinked, middle of chain) → D-Alanine + Two linked disacharide tetrapeptide and tripeptide murein units (uncrosslinked, middle of chain)  (extracellular space)
   Genes: WP_083770500.1

115. Myo-inositol 1-phosphatase, EC 3.1.3.25
   H2O + 1D-myo-Inositol 1-phosphate → Myo-Inositol + Phosphate  (cytosol)

116. Undecaprenyl-diphosphatase
   H2O + Undecaprenyl diphosphate → H+ + Phosphate + Undecaprenyl phosphate  (cytosol)
   Genes: WP_015897482.1

117. Undecaprenol-phosphate galactosephosphotransferase
   2 H+ + Undecaprenyl phosphate + UDPgalactose → UMP + Undecaprenyl diphosphate galactose  (cytosol)

118. Undecaprenyl phosphate 4-amino-4-deoxy L-arabinose synthase
   Undecaprenyl phosphate + Uridine 5''-diphospho-{beta}-4-deoxy-4-amino-L-arabinose → Undecaprenyl phosphate-4-amino-4-deoxy-L-arabinose + UDP  (cytosol)
   Genes: WP_015896013.1

119. Undecaprenyl-diphosphatase (periplasm)
   H2O + Undecaprenyl diphosphate → H+ + Phosphate + Undecaprenyl phosphate  (extracellular space)
   Genes: WP_015897482.1

120. GDP-mannose phyrophosphatase, EC 3.6.1.21
   GDP-D-mannose + H2O → GMP + 2 H+ + D-Mannose 1-phosphate  (cytosol)

121. Mannose-1-phosphate guanylyltransferase (GDP), EC 2.7.7.22
   GDP + H+ + D-Mannose 1-phosphate → GDP-D-mannose + Phosphate  (cytosol)
   Genes: WP_015895996.1 or WP_015896198.1

Subsystem: Cell Envelope Biosynthesis